Cardiolipin Biosynthesis CL(a-13:0/i-19:0/i-12:0/i-20:0)[rac] (SMP0467765)

Organism: Homo sapiens
Category: Metabolite Pathway / Metabolic

Description:
Cardiolipin (CL) is an important component of the inner mitochondrial membrane where it constitutes about 20% of the total lipid composition. It is essential for the optimal function of numerous enzymes that are involved in mitochondrial energy metabolism (Wikipedia). Cardiolipin biosynthesis occurs mainly in the mitochondria, but there also exists an alternative synthesis route for CDP-diacylglycerol that takes place in the endoplasmic reticulum. This second route may supplement this pathway. All membrane-localized enzymes are coloured dark green in the image. First, dihydroxyacetone phosphate (or glycerone phosphate) from glycolysis is used by the cytosolic enzyme glycerol-3-phosphate dehydrogenase [NAD(+)] to synthesize sn-glycerol 3-phosphate. Second, the mitochondrial outer membrane enzyme glycerol-3-phosphate acyltransferase esterifies an acyl-group to the sn-1 position of sn-glycerol 3-phosphate to form 1-acyl-sn-glycerol 3-phosphate (lysophosphatidic acid or LPA). Third, the enzyme 1-acyl-sn-glycerol-3-phosphate acyltransferase converts LPA into phosphatidic acid (PA or 1,2-diacyl-sn-glycerol 3-phosphate) by esterifying an acyl-group to the sn-2 position of the glycerol backbone. PA is then transferred to the inner mitochondrial membrane to continue cardiolipin synthesis. Fourth, magnesium-dependent phosphatidate cytidylyltransferase catalyzes the conversion of PA into CDP-diacylglycerol. Fifth, CDP-diacylglycerol--glycerol-3-phosphate 3-phosphatidyltransferase synthesizes phosphatidylglycerophosphate (PGP). Sixth, phosphatidylglycerophosphatase and protein-tyrosine phosphatase dephosphorylates PGP to form phosphatidylglycerol (PG). Last, cardiolipin synthase catalyzes the synthesis of cardiolipin by transferring a phosphatidyl group from a second CDP-diacylglycerol to PG. It requires a divalent metal cation cofactor.

References:
PMID 16678169, PMID 21173190, PMID 22409430, PMID 16460752, PMID 24549054, PMID 7772607, PMID 14702039, PMID 17974005